One subsystem of model_PKT (anicetdji/metabolic-modelling), a genome-scale metabolic model of Escherichia coli str. K-12 substr. MG1655: 248 reactions and 26 genes (part 2 of 2).
The model file names no subsystems; reactions are grouped by the subsystem or pathway that their identifiers have in BiGG, VMH, KEGG or MetaCyc, so a group may be only a fragment of its pathway.

reaction | equation | compartment | EC | gene rule | PMID
2-acyl-glycerophospho-glycerol acyltransferase (n-C18:1) | 2-Acyl-sn-glycero-3-phosphoglycerol (n-C18:1) + ATP + octadecenoate (n-C18:1) => AMP + Phosphatidylglycerol (dioctadec-11-enoyl, n-C18:1) + Diphosphate | cytoplasm | - | aas [b2836] | -
apolipoprotein N-acyltransferase (phosphatidylethanolamine, periplasm) | applipoprotein + phosphatidylethanolamine (dihexadecanoyl, n-C16:0) => 2-Acyl-sn-glycero-3-phosphoethanolamine (n-C16:0) + lipoprotein | periplasm | - | lnt [b0657] and lpp [b1677] | -
aldose reductase (acetol) | Acetol + H+ + NADH => (R)-Propane-1,2-diol + NAD+ | cytoplasm | - | gldA [b3945] | -
Glycerophosphodiester phosphodiesterase (Glycerophosphocholine) | sn-Glycero-3-phosphocholine + H2O => Choline + Glycerol 3-phosphate + H+ | cytoplasm | 3.1.4.2, 3.1.4.46 | ugpQ [b3449] | -
Glycerophosphodiester phosphodiesterase (Glycerophosphocholine) | sn-Glycero-3-phosphocholine + H2O => Choline + Glycerol 3-phosphate + H+ | periplasm | 3.1.4.2, 3.1.4.46 | glpQ [b2239] | -
Glycerophosphodiester phosphodiesterase (Glycerophosphoserine) | Glycerophosphoserine + H2O => Glycerol 3-phosphate + H+ + L-Serine | cytoplasm | 3.1.4.46 | ugpQ [b3449] | -
Glycerophosphodiester phosphodiesterase (Glycerophosphoserine) | Glycerophosphoserine + H2O => Glycerol 3-phosphate + H+ + L-Serine | periplasm | 3.1.4.46 | glpQ [b2239] | -
Glycerophosphodiester phosphodiesterase (Glycerophosphoinositol) | sn-Glycero-3-phospho-1-inositol + H2O => Glycerol 3-phosphate + H+ + myo-Inositol | cytoplasm | 3.1.4.44 | ugpQ [b3449] | -
Glycerophosphodiester phosphodiesterase (Glycerophosphoinositol) | sn-Glycero-3-phospho-1-inositol + H2O => Glycerol 3-phosphate + H+ + myo-Inositol | periplasm | 3.1.4.44 | glpQ [b2239] | -
Lysophospholipase L2 (2-acylglycerophosphotidate, n-C12:0) | 2-dodecanoyl-sn-glycerol 3-phosphate + H2O => Dodecanoate (n-C12:0) + Glycerol 3-phosphate + 2 H+ | cytoplasm | 3.1.1.5 | pldB [b3825] | -
Lysophospholipase L2 (2-acylglycerophosphotidate, n-C14:0) | 2-tetradecanoyl-sn-glycerol 3-phosphate + H2O => Glycerol 3-phosphate + 2 H+ + tetradecanoate (n-C14:0) | cytoplasm | 3.1.1.5 | pldB [b3825] | -
Lysophospholipase L2 (2-acylglycerophosphotidate, n-C14:1) | 2-tetradec-7-enoyl-sn-glycerol 3-phosphate + H2O => Glycerol 3-phosphate + 2 H+ + tetradecenoate (n-C14:1) | cytoplasm | 3.1.1.5 | pldB [b3825] | -
Lysophospholipase L2 (2-acylglycerophosphotidate, n-C16:0) | 2-hexadecanoyl-sn-glycerol 3-phosphate + H2O => Glycerol 3-phosphate + 2 H+ + Hexadecanoate (n-C16:0) | cytoplasm | 3.1.1.5 | pldB [b3825] | -
Lysophospholipase L2 (2-acylglycerophosphotidate, n-C16:1) | 2-hexadec-9-enoyl-sn-glycerol 3-phosphate + H2O => Glycerol 3-phosphate + 2 H+ + Hexadecenoate (n-C16:1) | cytoplasm | - | pldB [b3825] | -
Lysophospholipase L2 (2-acylglycerophosphotidate, n-C18:0) | 2-octadecanoyl-sn-glycerol 3-phosphate + H2O => Glycerol 3-phosphate + 2 H+ + octadecanoate (n-C18:0) | cytoplasm | 3.1.1.5 | pldB [b3825] | -
Lysophospholipase L2 (2-acylglycerophosphotidate, n-C18:1) | 2-octadec-11-enoyl-sn-glycerol 3-phosphate + H2O => Glycerol 3-phosphate + 2 H+ + octadecenoate (n-C18:1) | cytoplasm | - | pldB [b3825] | -
Lysophospholipase L2 (2-acylglycerophosphoethanolamine, n-C12:0) | 2-Acyl-sn-glycero-3-phosphoethanolamine (n-C12:0) + H2O => Dodecanoate (n-C12:0) + sn-Glycero-3-phosphoethanolamine + H+ | cytoplasm | - | pldB [b3825] | -
Lysophospholipase L2 (2-acylglycerophosphoethanolamine, n-C14:0) | 2-Acyl-sn-glycero-3-phosphoethanolamine (n-C14:0) + H2O => sn-Glycero-3-phosphoethanolamine + H+ + tetradecanoate (n-C14:0) | cytoplasm | - | pldB [b3825] | -
Lysophospholipase L2 (2-acylglycerophosphoethanolamine, n-C14:1) | 2-Acyl-sn-glycero-3-phosphoethanolamine (n-C14:1) + H2O => sn-Glycero-3-phosphoethanolamine + H+ + tetradecenoate (n-C14:1) | cytoplasm | - | pldB [b3825] | -
Lysophospholipase L2 (2-acylglycerophosphoethanolamine, n-C16:0) | 2-Acyl-sn-glycero-3-phosphoethanolamine (n-C16:0) + H2O => sn-Glycero-3-phosphoethanolamine + H+ + Hexadecanoate (n-C16:0) | cytoplasm | 3.1.1.5 | pldB [b3825] | -
Lysophospholipase L2 (2-acylglycerophosphoethanolamine, n-C16:1) | 2-Acyl-sn-glycero-3-phosphoethanolamine (n-C16:1) + H2O => sn-Glycero-3-phosphoethanolamine + H+ + Hexadecenoate (n-C16:1) | cytoplasm | - | pldB [b3825] | -
Lysophospholipase L2 (2-acylglycerophosphoethanolamine, n-C18:0) | 2-Acyl-sn-glycero-3-phosphoethanolamine (n-C18:0) + H2O => sn-Glycero-3-phosphoethanolamine + H+ + octadecanoate (n-C18:0) | cytoplasm | 3.1.1.5 | pldB [b3825] | -
Lysophospholipase L2 (2-acylglycerophosphoethanolamine, n-C18:1) | 2-Acyl-sn-glycero-3-phosphoethanolamine (n-C18:1) + H2O => sn-Glycero-3-phosphoethanolamine + H+ + octadecenoate (n-C18:1) | cytoplasm | - | pldB [b3825] | -
Lysophospholipase L2 (2-acylglycerophosphoglycerol, n-C12:0) | 2-Acyl-sn-glycero-3-phosphoglycerol (n-C12:0) + H2O => Dodecanoate (n-C12:0) + Glycerophosphoglycerol + H+ | cytoplasm | - | pldB [b3825] | -
Lysophospholipase L2 (2-acylglycerophosphoglycerol, n-C14:0) | 2-Acyl-sn-glycero-3-phosphoglycerol (n-C14:0) + H2O => Glycerophosphoglycerol + H+ + tetradecanoate (n-C14:0) | cytoplasm | - | pldB [b3825] | -
Lysophospholipase L2 (2-acylglycerophosphoglycerol, n-C14:1) | 2-Acyl-sn-glycero-3-phosphoglycerol (n-C14:1) + H2O => Glycerophosphoglycerol + H+ + tetradecenoate (n-C14:1) | cytoplasm | - | pldB [b3825] | -
Lysophospholipase L2 (2-acylglycerophosphoglycerol, n-C16:0) | 2-Acyl-sn-glycero-3-phosphoglycerol (n-C16:0) + H2O => Glycerophosphoglycerol + H+ + Hexadecanoate (n-C16:0) | cytoplasm | - | pldB [b3825] | -
Lysophospholipase L2 (2-acylglycerophosphoglycerol, n-C16:1) | 2-Acyl-sn-glycero-3-phosphoglycerol (n-C16:1) + H2O => Glycerophosphoglycerol + H+ + Hexadecenoate (n-C16:1) | cytoplasm | - | pldB [b3825] | -
Lysophospholipase L2 (2-acylglycerophosphoglycerol, n-C18:0) | 2-Acyl-sn-glycero-3-phosphoglycerol (n-C18:0) + H2O => Glycerophosphoglycerol + H+ + octadecanoate (n-C18:0) | cytoplasm | - | pldB [b3825] | -
Lysophospholipase L2 (2-acylglycerophosphoglycerol, n-C18:1) | 2-Acyl-sn-glycero-3-phosphoglycerol (n-C18:1) + H2O => Glycerophosphoglycerol + H+ + octadecenoate (n-C18:1) | cytoplasm | - | pldB [b3825] | -
phosphatidylglycerol phosphate phosphatase (periplasm, n-C14:0) | H2O + Phosphatidylglycerophosphate (didodecanoyl, n-C12:0) => Phosphatidylglycerol (didodecanoyl, n-C12:0) + Phosphate | periplasm | 3.1.3.27 | pgpA [b0418] or pgpB [b1278] | -
cardiolipin synthase (periplasmic, n-C12:0) | 2 Phosphatidylglycerol (didodecanoyl, n-C12:0) <=> cardiolipin (tetradodecanoyl, n-C12:0) + Glycerol | periplasm | - | clsB [b0789] or clsA [b1249] | -
cardiolipin hydrolase (periplasm, n-C12:0) | cardiolipin (tetradodecanoyl, n-C12:0) + H2O => H+ + 1,2-didodecanoyl-sn-glycerol 3-phosphate + Phosphatidylglycerol (didodecanoyl, n-C12:0) | periplasm | - | - | -
Phosphatidate phosphatase (periplasmic, n-C12:0) | H2O + 1,2-didodecanoyl-sn-glycerol 3-phosphate => 1,2-Diacyl-sn-glycerol (didodecanoyl, n-C12:0) + Phosphate | periplasm | - | pgpB [b1278] | -
Phospholipase A1 (phosphatidate, n-C12:0) (periplasm) | H2O + 1,2-didodecanoyl-sn-glycerol 3-phosphate => 2-dodecanoyl-sn-glycerol 3-phosphate + Dodecanoate (n-C12:0) | periplasm | 3.1.1.32 | pldA [b3821] | -
Phospholipase A2 (phosphatidate, n-C12:0) (periplasm) | H2O + 1,2-didodecanoyl-sn-glycerol 3-phosphate => 1-dodecanoyl-sn-glycerol 3-phosphate + Dodecanoate (n-C12:0) + H+ | periplasm | 3.1.1.4 | pldA [b3821] | -
Lysophospholipase L1 (2-acylglycerophosphotidate, n-C12:0) (periplasm) | 1-dodecanoyl-sn-glycerol 3-phosphate + H2O => Dodecanoate (n-C12:0) + Glycerol 3-phosphate + H+ | periplasm | 3.1.1.5 | tesA [b0494] | -
Phospholipase A1 (phosphatidylglycerol, n-C12:0) (periplasm) | H2O + Phosphatidylglycerol (didodecanoyl, n-C12:0) => 2-Acyl-sn-glycero-3-phosphoglycerol (n-C12:0) + Dodecanoate (n-C12:0) + H+ | periplasm | - | pldA [b3821] | -
Phospholipase A2 (phosphatidylglycerol, n-C12:0) (periplasm) | H2O + Phosphatidylglycerol (didodecanoyl, n-C12:0) => 1-Acyl-sn-glycero-3-phosphoglycerol (n-C12:0) + Dodecanoate (n-C12:0) + H+ | periplasm | - | pldA [b3821] | -
Lysophospholipase L1 (2-acylglycerophosphoglycerol, n-C12:0) (periplasm) | 1-Acyl-sn-glycero-3-phosphoglycerol (n-C12:0) + H2O => Dodecanoate (n-C12:0) + Glycerophosphoglycerol + H+ | periplasm | - | tesA [b0494] | -
Glycerophosphodiester phosphodiesterase (Glycerophosphoglycerol) | Glycerophosphoglycerol + H2O => Glycerol 3-phosphate + Glycerol + H+ | periplasm | 3.1.4.46 | glpQ [b2239] | -
cardiolipin synthase (periplasmic, n-C14:0) | 2 Phosphatidylglycerol (ditetradecanoyl, n-C14:0) <=> cardiolipin (tetratetradecanoyl, n-C14:0) + Glycerol | periplasm | - | clsA [b1249] or clsB [b0789] | -
cardiolipin hydrolase (periplasm, n-C14:0) | cardiolipin (tetratetradecanoyl, n-C14:0) + H2O => H+ + 1,2-ditetradecanoyl-sn-glycerol 3-phosphate + Phosphatidylglycerol (ditetradecanoyl, n-C14:0) | periplasm | - | - | -
Phosphatidate phosphatase (periplasmic, n-C14:0) | H2O + 1,2-ditetradecanoyl-sn-glycerol 3-phosphate => 1,2-Diacyl-sn-glycerol (ditetradecanoyl, n-C14:0) + Phosphate | periplasm | - | pgpB [b1278] | -
Phospholipase A1 (phosphatidate, n-C14:0) (periplasm) | H2O + 1,2-ditetradecanoyl-sn-glycerol 3-phosphate => 2-tetradecanoyl-sn-glycerol 3-phosphate + tetradecanoate (n-C14:0) | periplasm | 3.1.1.32 | pldA [b3821] | -
Phospholipase A2 (phosphatidate, n-C14:0) (periplasm) | H2O + 1,2-ditetradecanoyl-sn-glycerol 3-phosphate => 1-tetradecanoyl-sn-glycerol 3-phosphate + H+ + tetradecanoate (n-C14:0) | periplasm | 3.1.1.4 | pldA [b3821] | -
Lysophospholipase L1 (2-acylglycerophosphotidate, n-C14:0) (periplasm) | 1-tetradecanoyl-sn-glycerol 3-phosphate + H2O => Glycerol 3-phosphate + H+ + tetradecanoate (n-C14:0) | periplasm | 3.1.1.5 | tesA [b0494] | -
Phospholipase A1 (phosphatidylglycerol, n-C14:0) (periplasm) | H2O + Phosphatidylglycerol (ditetradecanoyl, n-C14:0) => 2-Acyl-sn-glycero-3-phosphoglycerol (n-C14:0) + H+ + tetradecanoate (n-C14:0) | periplasm | - | pldA [b3821] | -
Phospholipase A2 (phosphatidylglycerol, n-C14:0) (periplasm) | H2O + Phosphatidylglycerol (ditetradecanoyl, n-C14:0) => 1-Acyl-sn-glycero-3-phosphoglycerol (n-C14:0) + H+ + tetradecanoate (n-C14:0) | periplasm | - | pldA [b3821] | -
Lysophospholipase L1 (2-acylglycerophosphoglycerol, n-C14:0) (periplasm) | 1-Acyl-sn-glycero-3-phosphoglycerol (n-C14:0) + H2O => Glycerophosphoglycerol + H+ + tetradecanoate (n-C14:0) | periplasm | - | tesA [b0494] | -
cardiolipin synthase (periplasmic, n-C14:1) | 2 Phosphatidylglycerol (ditetradec-7-enoyl, n-C14:1) <=> cardiolipin (tetratetradec-7-enoyl, n-C14:1) + Glycerol | periplasm | - | clsB [b0789] or clsA [b1249] | -
cardiolipin hydrolase (periplasm, n-C14:1) | cardiolipin (tetratetradec-7-enoyl, n-C14:1) + H2O => H+ + 1,2-ditetradec-7-enoyl-sn-glycerol 3-phosphate + Phosphatidylglycerol (ditetradec-7-enoyl, n-C14:1) | periplasm | - | - | -
Phosphatidate phosphatase (periplasmic, n-C14:1) | H2O + 1,2-ditetradec-7-enoyl-sn-glycerol 3-phosphate => 1,2-Diacyl-sn-glycerol (ditetradec-7-enoyl, n-C14:1) + Phosphate | periplasm | - | pgpB [b1278] | -
Phospholipase A1 (phosphatidate, n-C14:1) (periplasm) | H2O + 1,2-ditetradec-7-enoyl-sn-glycerol 3-phosphate => 2-tetradec-7-enoyl-sn-glycerol 3-phosphate + tetradecenoate (n-C14:1) | periplasm | 3.1.1.32 | pldA [b3821] | -
Phospholipase A2 (phosphatidate, n-C14:1) (periplasm) | H2O + 1,2-ditetradec-7-enoyl-sn-glycerol 3-phosphate => 1-tetradec-7-enoyl-sn-glycerol 3-phosphate + H+ + tetradecenoate (n-C14:1) | periplasm | 3.1.1.4 | pldA [b3821] | -
Lysophospholipase L1 (2-acylglycerophosphotidate, n-C14:1) (periplasm) | 1-tetradec-7-enoyl-sn-glycerol 3-phosphate + H2O => Glycerol 3-phosphate + H+ + tetradecenoate (n-C14:1) | periplasm | 3.1.1.5 | tesA [b0494] | -
Phospholipase A1 (phosphatidylglycerol, n-C14:1) (periplasm) | H2O + Phosphatidylglycerol (ditetradec-7-enoyl, n-C14:1) => 2-Acyl-sn-glycero-3-phosphoglycerol (n-C14:1) + H+ + tetradecenoate (n-C14:1) | periplasm | - | pldA [b3821] | -
Phospholipase A2 (phosphatidylglycerol, n-C14:1) (periplasm) | H2O + Phosphatidylglycerol (ditetradec-7-enoyl, n-C14:1) => 1-Acyl-sn-glycero-3-phosphoglycerol (n-C14:1) + H+ + tetradecenoate (n-C14:1) | periplasm | - | pldA [b3821] | -
Lysophospholipase L1 (2-acylglycerophosphoglycerol, n-C14:1) (periplasm) | 1-Acyl-sn-glycero-3-phosphoglycerol (n-C14:1) + H2O => Glycerophosphoglycerol + H+ + tetradecenoate (n-C14:1) | periplasm | - | tesA [b0494] | -
cardiolipin synthase (periplasmic, n-C16:0) | 2 Phosphatidylglycerol (dihexadecanoyl, n-C16:0) <=> cardiolipin (tetrahexadecanoyl, n-C16:0) + Glycerol | periplasm | - | clsB [b0789] or clsA [b1249] | -
cardiolipin hydrolase (periplasm, n-C16:0) | cardiolipin (tetrahexadecanoyl, n-C16:0) + H2O => H+ + 1,2-dihexadecanoyl-sn-glycerol 3-phosphate + Phosphatidylglycerol (dihexadecanoyl, n-C16:0) | periplasm | - | - | -
Phosphatidate phosphatase (periplasmic, n-C16:0) | H2O + 1,2-dihexadecanoyl-sn-glycerol 3-phosphate => 1,2-Diacyl-sn-glycerol (dihexadecanoyl, n-C16:0) + Phosphate | periplasm | 3.1.3.4 | pgpB [b1278] | -
Phospholipase A1 (phosphatidate, n-C16:0) (periplasm) | H2O + 1,2-dihexadecanoyl-sn-glycerol 3-phosphate => 2-hexadecanoyl-sn-glycerol 3-phosphate + Hexadecanoate (n-C16:0) | periplasm | 3.1.1.32 | pldA [b3821] | -
Phospholipase A2 (phosphatidate, n-C16:0) (periplasm) | H2O + 1,2-dihexadecanoyl-sn-glycerol 3-phosphate => 1-hexadecanoyl-sn-glycerol 3-phosphate + H+ + Hexadecanoate (n-C16:0) | periplasm | 3.1.1.4 | pldA [b3821] | -
Lysophospholipase L1 (2-acylglycerophosphotidate, n-C16:0) (periplasm) | 1-hexadecanoyl-sn-glycerol 3-phosphate + H2O => Glycerol 3-phosphate + H+ + Hexadecanoate (n-C16:0) | periplasm | 3.1.1.5 | tesA [b0494] | -
apolipoprotein N-acyltransferase (phosphatidylglycerol, periplasm) | applipoprotein + Phosphatidylglycerol (dihexadecanoyl, n-C16:0) => 2-Acyl-sn-glycero-3-phosphoglycerol (n-C16:0) + lipoprotein | periplasm | - | lnt [b0657] and lpp [b1677] | -
Phospholipase A1 (phosphatidylglycerol, n-C16:0) (periplasm) | H2O + Phosphatidylglycerol (dihexadecanoyl, n-C16:0) => 2-Acyl-sn-glycero-3-phosphoglycerol (n-C16:0) + H+ + Hexadecanoate (n-C16:0) | periplasm | - | pldA [b3821] | -
Phospholipase A2 (phosphatidylglycerol, n-C16:0) (periplasm) | H2O + Phosphatidylglycerol (dihexadecanoyl, n-C16:0) => 1-Acyl-sn-glycero-3-phosphoglycerol (n-C16:0) + H+ + Hexadecanoate (n-C16:0) | periplasm | - | pldA [b3821] | -
Lysophospholipase L1 (2-acylglycerophosphoglycerol, n-C16:0) (periplasm) | 1-Acyl-sn-glycero-3-phosphoglycerol (n-C16:0) + H2O => Glycerophosphoglycerol + H+ + Hexadecanoate (n-C16:0) | periplasm | - | tesA [b0494] | -
cardiolipin synthase (periplasmic, n-C16:1) | 2 Phosphatidylglycerol (dihexadec-9-enoyl, n-C16:1) <=> cardiolipin (tetrahexadec-9-enoyl, n-C16:1) + Glycerol | periplasm | - | clsA [b1249] or clsB [b0789] | -
cardiolipin hydrolase (periplasm, n-C16:1) | cardiolipin (tetrahexadec-9-enoyl, n-C16:1) + H2O => H+ + 1,2-dihexadec-9-enoyl-sn-glycerol 3-phosphate + Phosphatidylglycerol (dihexadec-9-enoyl, n-C16:1) | periplasm | - | - | -
Phosphatidate phosphatase (periplasmic, n-C16:1) | H2O + 1,2-dihexadec-9-enoyl-sn-glycerol 3-phosphate => 1,2-Diacyl-sn-glycerol (dihexadec-9-enoyl, n-C16:1) + Phosphate | periplasm | - | pgpB [b1278] | -
Phospholipase A1 (phosphatidate, n-C16:1) (periplasm) | H2O + 1,2-dihexadec-9-enoyl-sn-glycerol 3-phosphate => 2-hexadec-9-enoyl-sn-glycerol 3-phosphate + Hexadecenoate (n-C16:1) | periplasm | - | pldA [b3821] | -
Phospholipase A2 (phosphatidate, n-C16:1) (periplasm) | H2O + 1,2-dihexadec-9-enoyl-sn-glycerol 3-phosphate => 1-hexadec-9-enoyl-sn-glycerol 3-phosphate + H+ + Hexadecenoate (n-C16:1) | periplasm | - | pldA [b3821] | -
Lysophospholipase L1 (2-acylglycerophosphotidate, n-C16:1) (periplasm) | 1-hexadec-9-enoyl-sn-glycerol 3-phosphate + H2O => Glycerol 3-phosphate + H+ + Hexadecenoate (n-C16:1) | periplasm | - | tesA [b0494] | -
Phospholipase A1 (phosphatidylglycerol, n-C16:1) (periplasm) | H2O + Phosphatidylglycerol (dihexadec-9-enoyl, n-C16:1) => 2-Acyl-sn-glycero-3-phosphoglycerol (n-C16:1) + H+ + Hexadecenoate (n-C16:1) | periplasm | - | pldA [b3821] | -
Phospholipase A2 (phosphatidylglycerol, n-C16:1) (periplasm) | H2O + Phosphatidylglycerol (dihexadec-9-enoyl, n-C16:1) => 1-Acyl-sn-glycero-3-phosphoglycerol (n-C16:1) + H+ + Hexadecenoate (n-C16:1) | periplasm | - | pldA [b3821] | -
Lysophospholipase L1 (2-acylglycerophosphoglycerol, n-C16:1) (periplasm) | 1-Acyl-sn-glycero-3-phosphoglycerol (n-C16:1) + H2O => Glycerophosphoglycerol + H+ + Hexadecenoate (n-C16:1) | periplasm | - | tesA [b0494] | -
cardiolipin synthase (periplasmic, n-C18:0) | 2 Phosphatidylglycerol (dioctadecanoyl, n-C18:0) <=> cardiolipin (tetraoctadecanoyl, n-C18:0) + Glycerol | periplasm | - | clsB [b0789] or clsA [b1249] | -
cardiolipin hydrolase (periplasm, n-C18:0) | cardiolipin (tetraoctadecanoyl, n-C18:0) + H2O => H+ + 1,2-dioctadecanoyl-sn-glycerol 3-phosphate + Phosphatidylglycerol (dioctadecanoyl, n-C18:0) | periplasm | - | - | -
Phosphatidate phosphatase (periplasmic, n-C18:0) | H2O + 1,2-dioctadecanoyl-sn-glycerol 3-phosphate => 1,2-Diacyl-sn-glycerol (dioctadecanoyl, n-C18:0) + Phosphate | periplasm | - | pgpB [b1278] | -
Phospholipase A1 (phosphatidate, n-C18:0) (periplasm) | H2O + 1,2-dioctadecanoyl-sn-glycerol 3-phosphate => 2-octadecanoyl-sn-glycerol 3-phosphate + octadecanoate (n-C18:0) | periplasm | 3.1.1.32 | pldA [b3821] | -
Phospholipase A2 (phosphatidate, n-C18:0) (periplasm) | H2O + 1,2-dioctadecanoyl-sn-glycerol 3-phosphate => 1-octadecanoyl-sn-glycerol 3-phosphate + H+ + octadecanoate (n-C18:0) | periplasm | 3.1.1.4 | pldA [b3821] | -
Lysophospholipase L1 (2-acylglycerophosphotidate, n-C18:0) (periplasm) | 1-octadecanoyl-sn-glycerol 3-phosphate + H2O => Glycerol 3-phosphate + H+ + octadecanoate (n-C18:0) | periplasm | 3.1.1.5 | tesA [b0494] | -
Phospholipase A1 (phosphatidylglycerol, n-C18:0) (periplasm) | H2O + Phosphatidylglycerol (dioctadecanoyl, n-C18:0) => 2-Acyl-sn-glycero-3-phosphoglycerol (n-C18:0) + H+ + octadecanoate (n-C18:0) | periplasm | - | pldA [b3821] | -
Phospholipase A2 (phosphatidylglycerol, n-C18:0) (periplasm) | H2O + Phosphatidylglycerol (dioctadecanoyl, n-C18:0) => 1-Acyl-sn-glycero-3-phosphoglycerol (n-C18:0) + H+ + octadecanoate (n-C18:0) | periplasm | - | pldA [b3821] | -
Lysophospholipase L1 (2-acylglycerophosphoglycerol, n-C18:0) (periplasm) | 1-Acyl-sn-glycero-3-phosphoglycerol (n-C18:0) + H2O => Glycerophosphoglycerol + H+ + octadecanoate (n-C18:0) | periplasm | - | tesA [b0494] | -
cardiolipin synthase (periplasmic, n-C18:1) | 2 Phosphatidylglycerol (dioctadec-11-enoyl, n-C18:1) <=> cardiolipin (tetraoctadec-11-enoyl, n-C18:1) + Glycerol | periplasm | - | clsB [b0789] or clsA [b1249] | -
cardiolipin hydrolase (periplasm, n-C18:1) | cardiolipin (tetraoctadec-11-enoyl, n-C18:1) + H2O => H+ + 1,2-dioctadec-11-enoyl-sn-glycerol 3-phosphate + Phosphatidylglycerol (dioctadec-11-enoyl, n-C18:1) | periplasm | - | - | -
Phosphatidate phosphatase (periplasmic, n-C18:1) | H2O + 1,2-dioctadec-11-enoyl-sn-glycerol 3-phosphate => 1,2-Diacyl-sn-glycerol (dioctadec-11-enoyl, n-C18:1) + Phosphate | periplasm | - | pgpB [b1278] | -
Phospholipase A1 (phosphatidate, n-C18:1) (periplasm) | H2O + 1,2-dioctadec-11-enoyl-sn-glycerol 3-phosphate => 2-octadec-11-enoyl-sn-glycerol 3-phosphate + octadecenoate (n-C18:1) | periplasm | - | pldA [b3821] | -
Phospholipase A2 (phosphatidate, n-C18:1) (periplasm) | H2O + 1,2-dioctadec-11-enoyl-sn-glycerol 3-phosphate => 1-octadec-11-enoyl-sn-glycerol 3-phosphate + H+ + octadecenoate (n-C18:1) | periplasm | - | pldA [b3821] | -
Lysophospholipase L1 (2-acylglycerophosphotidate, n-C18:1) (periplasm) | 1-octadec-11-enoyl-sn-glycerol 3-phosphate + H2O => Glycerol 3-phosphate + H+ + octadecenoate (n-C18:1) | periplasm | - | tesA [b0494] | -
Phospholipase A1 (phosphatidylglycerol, n-C18:1) (periplasm) | H2O + Phosphatidylglycerol (dioctadec-11-enoyl, n-C18:1) => 2-Acyl-sn-glycero-3-phosphoglycerol (n-C18:1) + H+ + octadecenoate (n-C18:1) | periplasm | - | pldA [b3821] | -
Phospholipase A2 (phosphatidylglycerol, n-C18:1) (periplasm) | H2O + Phosphatidylglycerol (dioctadec-11-enoyl, n-C18:1) => 1-Acyl-sn-glycero-3-phosphoglycerol (n-C18:1) + H+ + octadecenoate (n-C18:1) | periplasm | - | pldA [b3821] | -
Lysophospholipase L1 (2-acylglycerophosphoglycerol, n-C18:1) (periplasm) | 1-Acyl-sn-glycero-3-phosphoglycerol (n-C18:1) + H2O => Glycerophosphoglycerol + H+ + octadecenoate (n-C18:1) | periplasm | - | tesA [b0494] | -
phosphatidylglycerol phosphate phosphatase (periplasm, n-C14:0) | H2O + Phosphatidylglycerophosphate (ditetradecanoyl, n-C14:0) => Phosphatidylglycerol (ditetradecanoyl, n-C14:0) + Phosphate | periplasm | - | pgpA [b0418] or pgpB [b1278] | -
phosphatidylglycerol phosphate phosphatase (periplasm, n-C14:1) | H2O + Phosphatidylglycerophosphate (ditetradec-7-enoyl, n-C14:1) => Phosphatidylglycerol (ditetradec-7-enoyl, n-C14:1) + Phosphate | periplasm | - | pgpA [b0418] or pgpB [b1278] | -
phosphatidylglycerol phosphate phosphatase (periplasm, n-C16:0) | H2O + Phosphatidylglycerophosphate (dihexadecanoyl, n-C16:0) => Phosphatidylglycerol (dihexadecanoyl, n-C16:0) + Phosphate | periplasm | 3.1.3.27 | pgpA [b0418] or pgpB [b1278] | -
phosphatidylglycerol phosphate phosphatase (periplasm, n-C16:1) | H2O + Phosphatidylglycerophosphate (dihexadec-9-enoyl, n-C16:1) => Phosphatidylglycerol (dihexadec-9-enoyl, n-C16:1) + Phosphate | periplasm | 3.1.3.27 | pgpA [b0418] or pgpB [b1278] | -
phosphatidylglycerol phosphate phosphatase (periplasm, n-C18:0) | H2O + Phosphatidylglycerophosphate (dioctadecanoyl, n-C18:0) => Phosphatidylglycerol (dioctadecanoyl, n-C18:0) + Phosphate | periplasm | 3.1.3.27 | pgpA [b0418] or pgpB [b1278] | -
phosphatidylglycerol phosphate phosphatase (periplasm, n-C18:1) | H2O + Phosphatidylglycerophosphate (dioctadec-11-enoyl, n-C18:1) => Phosphatidylglycerol (dioctadec-11-enoyl, n-C18:1) + Phosphate | periplasm | 3.1.3.27 | pgpA [b0418] or pgpB [b1278] | -
Phospholipase A1 (phosphatidylethanolamine, n-C12:0) (periplasm) | H2O + phosphatidylethanolamine (didodecanoyl, n-C12:0) => 2-Acyl-sn-glycero-3-phosphoethanolamine (n-C12:0) + Dodecanoate (n-C12:0) + H+ | periplasm | - | pldA [b3821] | -
Phospholipase A1 (phosphatidylethanolamine, n-C14:0) (periplasm) | H2O + phosphatidylethanolamine (ditetradecanoyl, n-C14:0) => 2-Acyl-sn-glycero-3-phosphoethanolamine (n-C14:0) + H+ + tetradecanoate (n-C14:0) | periplasm | - | pldA [b3821] | -
Phospholipase A1 (phosphatidylethanolamine, n-C14:1) (periplasm) | H2O + phosphatidylethanolamine (ditetradec-7-enoyl, n-C14:1) => 2-Acyl-sn-glycero-3-phosphoethanolamine (n-C14:1) + H+ + tetradecenoate (n-C14:1) | periplasm | - | pldA [b3821] | -
Phospholipase A1 (phosphatidylethanolamine, n-C16:0) (periplasm) | H2O + phosphatidylethanolamine (dihexadecanoyl, n-C16:0) => 2-Acyl-sn-glycero-3-phosphoethanolamine (n-C16:0) + H+ + Hexadecanoate (n-C16:0) | periplasm | 3.1.1.32 | pldA [b3821] | -
Phospholipase A1 (phosphatidylethanolamine, n-C16:1) (periplasm) | H2O + phosphatidylethanolamine (dihexadec-9enoyl, n-C16:1) => 2-Acyl-sn-glycero-3-phosphoethanolamine (n-C16:1) + H+ + Hexadecenoate (n-C16:1) | periplasm | - | pldA [b3821] | -
Phospholipase A1 (phosphatidylethanolamine, n-C18:0) (periplasm) | H2O + phosphatidylethanolamine (dioctadecanoyl, n-C18:0) => 2-Acyl-sn-glycero-3-phosphoethanolamine (n-C18:0) + H+ + octadecanoate (n-C18:0) | periplasm | 3.1.1.32 | pldA [b3821] | -
Phospholipase A1 (phosphatidylethanolamine, n-C18:1) (periplasm) | H2O + phosphatidylethanolamine (dioctadec-11-enoyl, n-C18:1) => 2-Acyl-sn-glycero-3-phosphoethanolamine (n-C18:1) + H+ + octadecenoate (n-C18:1) | periplasm | - | pldA [b3821] | -
Phospholipase A2 (phosphatidylethanolamine, n-C12:0) (periplasm) | H2O + phosphatidylethanolamine (didodecanoyl, n-C12:0) => 1-Acyl-sn-glycero-3-phosphoethanolamine (n-C12:0) + Dodecanoate (n-C12:0) + H+ | periplasm | - | pldA [b3821] | -
Lysophospholipase L1 (2-acylglycerophosphoethanolamine, n-C12:0) (periplasm) | 1-Acyl-sn-glycero-3-phosphoethanolamine (n-C12:0) + H2O => Dodecanoate (n-C12:0) + sn-Glycero-3-phosphoethanolamine + H+ | periplasm | - | tesA [b0494] | -
Glycerophosphodiester phosphodiesterase (Glycerophosphoethanolamine) | sn-Glycero-3-phosphoethanolamine + H2O => Ethanolamine + Glycerol 3-phosphate + H+ | periplasm | 3.1.4.2, 3.1.4.46 | glpQ [b2239] | -
Phospholipase A2 (phosphatidylethanolamine, n-C14:0) (periplasm) | H2O + phosphatidylethanolamine (ditetradecanoyl, n-C14:0) => 1-Acyl-sn-glycero-3-phosphoethanolamine (n-C14:0) + H+ + tetradecanoate (n-C14:0) | periplasm | - | pldA [b3821] | -
Lysophospholipase L1 (2-acylglycerophosphoethanolamine, n-C14:0) (periplasm) | 1-Acyl-sn-glycero-3-phosphoethanolamine (n-C14:0) + H2O => sn-Glycero-3-phosphoethanolamine + H+ + tetradecanoate (n-C14:0) | periplasm | - | tesA [b0494] | -
Phospholipase A2 (phosphatidylethanolamine, n-C14:1) (periplasm) | H2O + phosphatidylethanolamine (ditetradec-7-enoyl, n-C14:1) => 1-Acyl-sn-glycero-3-phosphoethanolamine (n-C14:1) + H+ + tetradecenoate (n-C14:1) | periplasm | - | pldA [b3821] | -
Lysophospholipase L1 (2-acylglycerophosphoethanolamine, n-C14:1) (periplasm) | 1-Acyl-sn-glycero-3-phosphoethanolamine (n-C14:1) + H2O => sn-Glycero-3-phosphoethanolamine + H+ + tetradecenoate (n-C14:1) | periplasm | - | tesA [b0494] | -
Phospholipase A2 (phosphatidylethanolamine, n-C16:0) (periplasm) | H2O + phosphatidylethanolamine (dihexadecanoyl, n-C16:0) => 1-Acyl-sn-glycero-3-phosphoethanolamine (n-C16:0) + H+ + Hexadecanoate (n-C16:0) | periplasm | - | pldA [b3821] | -
Lysophospholipase L1 (2-acylglycerophosphoethanolamine, n-C16:0) (periplasm) | 1-Acyl-sn-glycero-3-phosphoethanolamine (n-C16:0) + H2O => sn-Glycero-3-phosphoethanolamine + H+ + Hexadecanoate (n-C16:0) | periplasm | - | tesA [b0494] | -
Phospholipase A2 (phosphatidylethanolamine, n-C16:1) (periplasm) | H2O + phosphatidylethanolamine (dihexadec-9enoyl, n-C16:1) => 1-Acyl-sn-glycero-3-phosphoethanolamine (n-C16:1) + H+ + Hexadecenoate (n-C16:1) | periplasm | - | pldA [b3821] | -
Lysophospholipase L1 (2-acylglycerophosphoethanolamine, n-C16:1) (periplasm) | 1-Acyl-sn-glycero-3-phosphoethanolamine (n-C16:1) + H2O => sn-Glycero-3-phosphoethanolamine + H+ + Hexadecenoate (n-C16:1) | periplasm | - | tesA [b0494] | -
Phospholipase A2 (phosphatidylethanolamine, n-C18:0) (periplasm) | H2O + phosphatidylethanolamine (dioctadecanoyl, n-C18:0) => 1-Acyl-sn-glycero-3-phosphoethanolamine (n-C18:0) + H+ + octadecanoate (n-C18:0) | periplasm | - | pldA [b3821] | -
Lysophospholipase L1 (2-acylglycerophosphoethanolamine, n-C18:0) (periplasm) | 1-Acyl-sn-glycero-3-phosphoethanolamine (n-C18:0) + H2O => sn-Glycero-3-phosphoethanolamine + H+ + octadecanoate (n-C18:0) | periplasm | - | tesA [b0494] | -
Phospholipase A2 (phosphatidylethanolamine, n-C18:1) (periplasm) | H2O + phosphatidylethanolamine (dioctadec-11-enoyl, n-C18:1) => 1-Acyl-sn-glycero-3-phosphoethanolamine (n-C18:1) + H+ + octadecenoate (n-C18:1) | periplasm | - | pldA [b3821] | -
Lysophospholipase L1 (2-acylglycerophosphoethanolamine, n-C18:1) (periplasm) | 1-Acyl-sn-glycero-3-phosphoethanolamine (n-C18:1) + H2O => sn-Glycero-3-phosphoethanolamine + H+ + octadecenoate (n-C18:1) | periplasm | - | tesA [b0494] | -

Subsystem: Glycerophospholipid metabolism